Purine metabolism in Limosilactobacillus fermentum
Subsystem of Lactobacillus fermentum strain 279 (Tjmoutinho/Lactobacillus), a genome-scale metabolic model of Limosilactobacillus fermentum. It holds 44 reactions and 43 genes.
The model file names no subsystems; reactions are grouped by the subsystem or pathway that their identifiers have in BiGG, VMH, KEGG or MetaCyc, so a group may be only a fragment of its pathway.

1. ATP phosphohydrolase (protein-secreting) (rxn00062_c), EC 3.6.1.15, 3.6.1.3, 3.6.1.5
   H2O + ATP → ADP + Phosphate + H+  (cytosol)
   Genes: 1613_._165_._peg_._277 or 1613_._165_._peg_._779

2. guanosine-3',5'-bis(diphosphate) 3'-diphosphohydrolase (rxn00242_c), EC 3.1.7.2
   H2O + Guanosine 3',5'-bis(diphosphate) → PPi + GDP  (cytosol)
   Genes: 1613_._165_._peg_._1976

3. ATP:AMP phosphotransferase (rxn00097_c), EC 2.7.4.3
   ATP + AMP + H+ ⇌ 2 ADP  (cytosol)
   Genes: 1613_._165_._peg_._1677

4. 2'-Deoxyguanosine 5'-triphosphate:oxydized-thioredoxin 2'-oxidoreductase (rxn05234_c), EC 1.17.4.2
   GTP + trdrd → H2O + dGTP + trdox  (cytosol)
   Genes: 1613_._165_._peg_._1414

5. ATP:dGDP phosphotransferase (rxn01353_c), EC 2.7.4.6
   ATP + dGDP ⇌ ADP + dGTP  (cytosol)
   Genes: 1613_._165_._peg_._1039

6. ATP:deoxyguanosine 5'-phosphotransferase (rxn01444_c), EC 2.7.1.113
   ATP + Deoxyguanosine ⇌ ADP + H+ + dGMP  (cytosol)
   Genes: ((1613_._165_._peg_._1721 or 1613_._165_._peg_._604) and (1613_._165_._peg_._1721 or 1613_._165_._peg_._604)) or (1613_._165_._peg_._1721 or 1613_._165_._peg_._604)

7. ATP:(d)GMP phosphotransferase (rxn01509_c), EC 2.7.4.12, 2.7.4.8
   ATP + H+ + dGMP ⇌ ADP + dGDP  (cytosol)
   Genes: 1613_._165_._peg_._453 or 1613_._165_._peg_._453

8. Adenosine ribohydrolase (rxn00927_c), EC 3.2.2.1, 3.2.2.7, 3.2.2.8
   H2O + Adenosine ⇌ D-Ribose + Adenine  (cytosol)
   Genes: 1613_._165_._peg_._330

9. Xanthosine ribohydrolase (rxn01545_c), EC 3.2.2.1, 3.2.2.8
   H2O + Xanthosine ⇌ D-Ribose + XAN  (cytosol)
   Genes: 1613_._165_._peg_._330

10. Inosine ribohydrolase (rxn01299_c), EC 3.2.2.1, 3.2.2.2, 3.2.2.8
   H2O + Inosine ⇌ D-Ribose + HYXN  (cytosol)
   Genes: 1613_._165_._peg_._330

11. Guanosine ribohydrolase (rxn01226_c), EC 3.2.2.1, 3.2.2.8
   H2O + Guanosine ⇌ D-Ribose + Guanine  (cytosol)
   Genes: 1613_._165_._peg_._330

12. GMP:diphosphate 5-phospho-alpha-D-ribosyltransferase (rxn00915_c), EC 2.4.2.22, 2.4.2.7, 2.4.2.8
   PRPP + Guanine → PPi + H+ + GMP  (cytosol)
   Genes: 1613_._165_._peg_._825

13. inosine-5'-phosphate:NADP+ oxidoreductase (aminating) (rxn00837_c), EC 1.6.6.8, 1.7.1.7
   NADPH + 2 H+ + GMP → NADP + NH3 + IMP  (cytosol)
   Genes: 1613_._165_._peg_._2063

14. IMP:L-aspartate ligase (GDP-forming) (rxn00838_c), EC 6.3.4.4
   GTP + L-Aspartate + IMP → Phosphate + GDP + 2 H+ + Adenylosuccinate  (cytosol)
   Genes: 1613_._165_._peg_._2064

15. N6-(1,2-dicarboxyethyl)AMP AMP-lyase (fumarate-forming) (rxn00800_c), EC 4.3.2.2
   Adenylosuccinate ⇌ AMP + Fumarate  (cytosol)
   Genes: 1613_._165_._peg_._705 or 1613_._165_._peg_._705

16. 1-(5'-Phosphoribosyl)-5-amino-4-(N-succinocarboxamide)-imidazole AMP-lyase (rxn03136_c), EC 4.3.2.2
   SAICAR ⇌ H+ + Fumarate + AICAR  (cytosol)
   Genes: 1613_._165_._peg_._705 or 1613_._165_._peg_._705

17. 10-Formyltetrahydrofolate:5'-phosphoribosyl-5-amino-4-imidazolecarboxamide formyltransferase (rxn03137_c), EC 2.1.2.3
   10-Formyltetrahydrofolate + AICAR ⇌ Tetrahydrofolate + FAICAR  (cytosol)
   Genes: 1613_._165_._peg_._718 and 1613_._165_._peg_._718

18. 10-Formyltetrahydrofolate:5'-phosphoribosylglycinamide formyltransferase (rxn03004_c), EC 2.1.2.2
   10-Formyltetrahydrofolate + GAR ⇌ H+ + Tetrahydrofolate + N-Formyl-GAR  (cytosol)
   Genes: 1613_._165_._peg_._717 or 1613_._165_._peg_._717

19. 5'-Phosphoribosylformylglycinamide:L-glutamine amido-ligase (ADP-forming) (rxn03084_c), EC 6.3.5.3
   H2O + ATP + L-Glutamine + N-Formyl-GAR → ADP + Phosphate + L-Glutamate + H+ + 5'-Phosphoribosylformylglycinamidine  (cytosol)
   Genes: 1613_._165_._peg_._712 and 1613_._165_._peg_._713 and 1613_._165_._peg_._714

20. 2-(Formamido)-N1-(5-phosphoribosyl)acetamidine cyclo-ligase (ADP-forming) (rxn02937_c), EC 6.3.3.1
   ATP + 5'-Phosphoribosylformylglycinamidine ⇌ ADP + Phosphate + H+ + AIR  (cytosol)
   Genes: 1613_._165_._peg_._716 or 1613_._165_._peg_._716

21. IMP 1,2-hydrolase (decyclizing) (rxn00832_c), EC 2.1.2.3, 3.5.4.10
   H2O + IMP ⇌ FAICAR  (cytosol)
   Genes: 1613_._165_._peg_._718 and 1613_._165_._peg_._718

22. IMP:NAD+ oxidoreductase (rxn00834_c), EC 1.1.1.205
   H2O + NAD + IMP ⇌ NADH + H+ + XMP  (cytosol)
   Genes: 1613_._165_._peg_._266

23. ATP:GMP phosphotransferase (rxn00239_c), EC 2.7.4.8
   ATP + H+ + GMP ⇌ ADP + GDP  (cytosol)
   Genes: 1613_._165_._peg_._453 or 1613_._165_._peg_._453

24. Guanine aminohydrolase (rxn01225_c), EC 3.5.4.3
   H2O + H+ + Guanine → NH3 + XAN  (cytosol)
   Genes: 1613_._165_._peg_._854

25. XMP:pyrophosphate phosphoribosyltransferase (rxn01544_c), EC 2.4.2.22, 2.4.2.8
   PRPP + XAN → PPi + H+ + XMP  (cytosol)
   Genes: 1613_._165_._peg_._825 or 1613_._165_._peg_._1661

26. IMP:diphosphate phospho-D-ribosyltransferase (rxn00836_c), EC 2.4.2.8
   PRPP + HYXN → PPi + H+ + IMP  (cytosol)
   Genes: 1613_._165_._peg_._825

27. AMP:diphosphate phospho-D-ribosyltransferase (rxn00139_c), EC 2.4.2.7, 2.4.2.8
   PRPP + Adenine → PPi + AMP + H+  (cytosol)
   Genes: 1613_._165_._peg_._1251 or 1613_._165_._peg_._2119

28. 5-phosphoribosylamine:diphosphate phospho-alpha-D-ribosyltransferase (glutamate-amidating) (rxn00790_c), EC 2.4.2.14
   H2O + L-Glutamine + PRPP → PPi + L-Glutamate + H+ + 5-Phosphoribosylamine  (cytosol)
   Genes: 1613_._165_._peg_._715

29. 5-Phospho-D-ribosylamine:glycine ligase (ADP-forming) (rxn02895_c), EC 6.3.4.13
   ATP + Glycine + 5-Phosphoribosylamine → ADP + Phosphate + H+ + GAR  (cytosol)
   Genes: 1613_._165_._peg_._719

30. ATP:GDP phosphotransferase (rxn00237_c), EC 2.7.4.6
   ATP + GDP ⇌ ADP + GTP  (cytosol)
   Genes: 1613_._165_._peg_._1039

31. 1-(5-Phosphoribosyl)-5-amino-4-carboxyimidazole:L-aspartate ligase (ADP-forming) (rxn03147_c), EC 6.3.2.6
   ATP + L-Aspartate + 5'-Phosphoribosyl-4-carboxy-5-aminoimidazole → ADP + Phosphate + H+ + SAICAR  (cytosol)
   Genes: 1613_._165_._peg_._711 or 1613_._165_._peg_._716

32. ATP:IDP phosphotransferase (rxn00515_c), EC 2.7.4.6
   ATP + IDP ⇌ ADP + ITP  (cytosol)
   Genes: 1613_._165_._peg_._1039

33. ADPribose ribophosphohydrolase (rxn00775_c), EC 3.6.1.-, 3.6.1.13, 3.6.1.21
   H2O + ADPribose → AMP + 2 H+ + ribose-5-phosphate  (cytosol)
   Genes: 1613_._165_._peg_._45 or 1613_._165_._peg_._725

34. ATP:deoxyadenosine 5'-phosphotransferase (rxn01508_c), EC 2.7.1.76
   ATP + Deoxyadenosine ⇌ ADP + H+ + dAMP  (cytosol)
   Genes: (1613_._165_._peg_._1721 or 1613_._165_._peg_._604) and (1613_._165_._peg_._1721 or 1613_._165_._peg_._604)

35. ATP:dAMP phosphotransferase (rxn01127_c), EC 2.7.4.11, 2.7.4.3
   ATP + H+ + dAMP ⇌ ADP + dADP  (cytosol)
   Genes: 1613_._165_._peg_._1677

36. ATP:dADP phosphotransferase (rxn00839_c), EC 2.7.4.6
   ATP + dADP ⇌ ADP + dATP  (cytosol)
   Genes: 1613_._165_._peg_._1039

37. 2'-Deoxyadenosine 5'-diphosphate:oxidized-thioredoxin 2'-oxidoreductase (rxn05231_c), EC 1.17.4.1
   ADP + trdrd → H2O + dADP + trdox  (cytosol)
   Genes: (1613_._165_._peg_._1044 or 1613_._165_._peg_._1045 or 1613_._165_._peg_._1511) and (1613_._165_._peg_._1046 or 1613_._165_._peg_._1510) and (1613_._165_._peg_._1047 or 1613_._165_._peg_._665)

38. ATP:GTP 3'-diphosphotransferase (rxn00303_c), EC 2.7.6.5
   ATP + GTP ⇌ AMP + 2 H+ + Guanosine 5'-triphosphate,3'-diphosphate  (cytosol)
   Genes: 1613_._165_._peg_._1976 or (1613_._165_._peg_._20 or 1613_._165_._peg_._787)

39. ATP:adenosine 5'-phosphotransferase (rxn00134_c), EC 2.7.1.20, 2.7.1.74
   ATP + Adenosine ⇌ ADP + AMP + H+  (cytosol)
   Genes: 1613_._165_._peg_._574

40. 2'-Deoxyguanosine 5'-diphosphate:oxidized-thioredoxin 2'-oxidoreductase (rxn05233_c), EC 1.17.4.1
   GDP + trdrd → H2O + dGDP + trdox  (cytosol)
   Genes: (1613_._165_._peg_._1044 or 1613_._165_._peg_._1045 or 1613_._165_._peg_._1511) and (1613_._165_._peg_._1046 or 1613_._165_._peg_._1510) and (1613_._165_._peg_._1047 or 1613_._165_._peg_._665)

41. ATP:carbamate phosphotransferase (rxn00114_c), EC 2.7.2.2
   ATP + CO2 + NH3 ⇌ ADP + 2 H+ + Carbamoylphosphate  (cytosol)
   Genes: 1613_._165_._peg_._1489 or 1613_._165_._peg_._1576

42. 5-Hydroxyisourate amidohydrolase (rxn04453_c), EC 3.5.2.17
   H2O + 5-Hydroxyisourate → H+ + 5-Hydroxy-2-oxo-4-ureido-2,5-dihydro-1H-imidazole-5-carboxylate  (cytosol)
   Genes: 1613_._165_._peg_._1376

43. rxn04457 (rxn04457_c)
   5-Hydroxy-2-oxo-4-ureido-2,5-dihydro-1H-imidazole-5-carboxylate → CO2 + (R)-Allantoin  (cytosol)

44. 2'-Deoxyadenosine 5'-triphosphate:oxydized-thioredoxin 2'-oxidoreductase (rxn05232_c), EC 1.17.4.2
   ATP + trdrd → H2O + dATP + trdox  (cytosol)
   Genes: 1613_._165_._peg_._1414

Genes: 1613_._165_._peg_._825, 1613_._165_._peg_._277, 1613_._165_._peg_._779, 1613_._165_._peg_._705, 1613_._165_._peg_._1976, 1613_._165_._peg_._2063, 1613_._165_._peg_._1677, 1613_._165_._peg_._1414, 1613_._165_._peg_._1721, 1613_._165_._peg_._604, 1613_._165_._peg_._330, 1613_._165_._peg_._1251, 1613_._165_._peg_._2119, 1613_._165_._peg_._715, 1613_._165_._peg_._1039, 1613_._165_._peg_._2064, 1613_._165_._peg_._453, 1613_._165_._peg_._711, 1613_._165_._peg_._716, 1613_._165_._peg_._1661, 1613_._165_._peg_._718, 1613_._165_._peg_._45, 1613_._165_._peg_._725, 1613_._165_._peg_._719, 1613_._165_._peg_._1044, 1613_._165_._peg_._1045, 1613_._165_._peg_._1511, 1613_._165_._peg_._1046, 1613_._165_._peg_._1510, 1613_._165_._peg_._1047, 1613_._165_._peg_._665, 1613_._165_._peg_._20, 1613_._165_._peg_._787, 1613_._165_._peg_._266, 1613_._165_._peg_._712, 1613_._165_._peg_._713, 1613_._165_._peg_._714, 1613_._165_._peg_._574, 1613_._165_._peg_._1489, 1613_._165_._peg_._1576, 1613_._165_._peg_._1376, 1613_._165_._peg_._854, 1613_._165_._peg_._717